Lysine degradation in Francisella tularensis subsp. novicida
Subsystem of 264.27 (emmamglass/Bacterial_Pathogens_GENRE_Database), a genome-scale metabolic model of Francisella tularensis subsp. novicida. It holds 6 reactions and 5 genes.
The model file names no subsystems; reactions are grouped by the subsystem or pathway that their identifiers have in BiGG, VMH, KEGG or MetaCyc, so a group may be only a fragment of its pathway.
Gene identifiers with a prefix, such as ftn:FTN_0504, appear to be sequence matches in KEGG and can belong to other species.

1. Lysine Decarboxylase, EC 4.1.1.18
   L-Lysine + H+ => Cadaverine + CO2  (cytosol)
   Genes: ftn:FTN_0504

2. 2-oxoacid dehydrogenase family protein, EC 2.3.1.61
   Glutaryl-CoA + Dihydrolipoamide <=> S-Glutaryldihydrolipoamide-E + CoA + H+  (cytosol)
   Genes: ftd:AS84_856

3. 2-Oxoglutarate Dehydrogenase E1 Component, Putative / Oxoglutarate Decarboxylase, Putative / Alpha-Ketoglutaric Dehydrogenase, Putative, EC 1.2.4.2
   Lipoamide + 2-Oxoadipate <=> CO2 + S-Glutaryldihydrolipoamide-E  (cytosol)
   Genes: ftd:AS84_855

4. L-Lysine 2,3-aminomutase, EC 5.4.3.2
   L-Lysine <=> L-beta-Lysine  (cytosol)
   Genes: pbs:Plabr_0677

5. glutarate-semialdehyde:NAD+ oxidoreductase, EC 1.2.1.20
   5-Oxopentanoate + H2O + NAD <=> Glutarate + NADH + 2 H+  (cytosol)
   Genes: ftd:AS84_587

6. rxn11598, EC 3.4.-.-
   N6,N6,N6-Trimethyl-L-lysine + 2 Protein <=> 2 H2O + Protein N6,N6,N6-trimethyl-L-lysine  (cytosol)

Genes: ftn:FTN_0504, ftd:AS84_856, pbs:Plabr_0677, ftd:AS84_855, ftd:AS84_587